Lysine degradation in Bacillus altitudinis
Subsystem of 293387.0 (lanl/friendlyNets), a genome-scale metabolic model of Bacillus altitudinis. It holds 6 reactions and 7 genes.
The model file names no subsystems; reactions are grouped by the subsystem or pathway that their identifiers have in BiGG, VMH, KEGG or MetaCyc, so a group may be only a fragment of its pathway.

- 5-Oxopentanoate + H2O + NAD → Glutarate + NADH + 2 H+ in the cytosol. glutarate-semialdehyde:NAD+ oxidoreductase (EC 1.2.1.20), encoded by WP_270109631.1.
- L-Lysine + NADPH + O2 → N6-Hydroxy-L-lysine + H2O + NADP in the cytosol. L-lysine,NADPH:oxygen oxidoreductase (6-hydroxylating) (EC 1.14.13.59), encoded by WP_074042112.1 or WP_270108728.1.
- Acetyl-CoA + N6-Hydroxy-L-lysine → N6-Acetyl-N6-hydroxylysine + CoA in the cytosol. Acetyl-CoA:N6-hydroxy-L-lysine 6-acetyltransferase (EC 2.3.1.102), encoded by WP_007499091.1.
- L-Lysine ⇌ L-beta-Lysine in the cytosol. L-Lysine 2,3-aminomutase (EC 5.4.3.2), encoded by kamA [WP_008346434.1].
- Acetoacetate + Butyryl-CoA ⇌ Butyrate + Acetoacetyl-CoA in the cytosol. Butanoyl-CoA:acetoacetate CoA-transferase (EC 2.8.3.9), encoded by WP_270109159.1 or ID12_RS08110 [WP_008344277.1].
- 2-Oxo-6-aminocaproate → delta1-Piperideine-2-carboxylate + H2O + H+ in the cytosol. 6-Amino-2-oxohexanoate cyclation, no gene assigned.